coenzyme A biosynthesis I (prokaryotic) in Bacteroides thetaiotaomicron
Subsystem of Generated by homology with MetaCyc database (JunGeng/Microbiota-D3), a genome-scale metabolic model of Bacteroides thetaiotaomicron. It holds 3 reactions and 2 genes.

reaction | equation | compartment | EC | gene rule | PMID
P-PANTOCYSLIG-RXN: phosphopantothenoylcysteine synthetase | (R)-4'-phosphopantothenate + CTP + L-cysteine -> CMP + diphosphate + H+ + (R)-4'-phosphopantothenoyl-L-cysteine | system | 6.3.2.5 | NP_810275.1 | -
P-PANTOCYSDECARB-RXN: phosphopantothenoylcysteine decarboxylase;4'-phosphopantothenoylcysteine decarboxylase | H+ + (R)-4'-phosphopantothenoyl-L-cysteine -> CO2 + 4'-phosphopantetheine | system | 4.1.1.36 | NP_810275.1 | -
PANTEPADENYLYLTRAN-RXN: 4'-phosphopantetheine adenylyltransferase;pantetheine-phosphate adenylyltransferase;4'-phosphopantotheine adenylyltransferase | ATP + 4'-phosphopantetheine + H+ -> 3'-dephospho-CoA + diphosphate | system | 2.7.7.3 | NP_811946.1 | -

Genes: NP_810275.1, NP_811946.1